Miscellaneous in Salmonella enterica subsp enterica serovar Agona str 55 U 08
Subsystem of AGORA2 Salmonella enterica subsp enterica serovar Agona str 55 U 08, a genome-scale metabolic model of Salmonella enterica subsp enterica serovar Agona str 55 U 08, version 2.01. It holds 18 reactions and 29 genes.

1. ADP:alpha-D-aldose-1-phosphate adenylyltransferase (AAPAT)
   ADP + beta-L-Aldose 1-phosphate <-> ADP-aldose + phosphate  (cytosol)
   Genes: WP_001092269.1

2. Amide hydrolase (AMDH)
   Amide + H2O <-> R total + Ammonium  (cytosol)
   Genes: WP_000789870.1 or SA55_RS24055

3. cyclic 2,3-diphosphoglycerate synthase (CSDPGS)
   2,3-bisphosphonato-D-glycerate(5-) + ATP + H+ <-> ADP + Cyclic 2,3-bisphospho-D-glycerate + phosphate  (cytosol)
   Genes: WP_001219244.1 or SA55_RS10265

4. D-Glyceraldehyde 3-phosphate phosphatase (GLYALDPP)
   L-arginine + Glyceraldehyde 3-phosphate <-> H+ + L-N2-(2-Carboxyethyl)arginine + phosphate  (cytosol)
   Genes: SA55_RS19345 or WP_000357288.1

5. Carboxylic Acid Dissociation (H2CO3D), EC 4.2.1.1
   CO2 + H2O <-> H+ + Bicarbonate  (cytosol)
   Genes: SA55_RS25550 or WP_000651591.1
   MetaNetX MNXR2856

6. Peptidylproline Cis-Trans-Isomerase (HMR_9492), EC 5.2.1.8
   Peptidylproline-(Omega=0) <-> Peptidylproline-(Omega=180)  (cytosol)
   Genes: WP_000969432.1 or WP_000861341.1
   Rhea 16240; KEGG R04273

7. S-Adenosyl-L-Methionine:tRNA Guanine N7-Methyltransferase; (HMR_9520), EC 2.1.1.33
   tRNA-Containing-N7-Methylguanine + S-Adenosyl-L-homocysteine + H+ <-> tRNA-Guanine + S-Adenosyl-L-methionine  (cytosol)
   Genes: WP_006493490.1
   Rhea 42711; KEGG R00600

8. S-Adenosyl-L-Methionine:2- (3-Carboxy-3-Aminopropyl)-L-Histidine Methyltransferase (HMR_9549), EC 2.1.1.98
   Peptide-2-[3-Carboxy-3-(Methylammonio)Propyl]-L-Histidine + S-Adenosyl-L-homocysteine + H+ <-> Peptide-2-(3-Carboxy-3-Aminopropyl)-L-Histidine + S-Adenosyl-L-methionine  (cytosol)
   Genes: WP_000068738.1
   Rhea 36422; KEGG R04481

9. Aminoacyl-tRNA Aminoacylhydrolase (HMR_9522), EC 3.1.1.29
   N-Substituted-Aminoacyl-tRNA + H2O -> N-Substituted-Amino-Acid + tRNA  (cytosol)
   Genes: SA55_RS24730
   Rhea 54451; KEGG R04238

10. 2-Oxo-acid carboxy-lyase (OACL)
   2-Oxocarboxylate + H+ <-> Aldehyde + CO2  (cytosol)
   Genes: SA55_RS07355

11. primary_alcohol:NAD+ oxidoreductase (POHNADOR)
   Primary alcohol + NAD+ <-> Aldehyde + H+ + NADH  (cytosol)
   Genes: WP_000864936.1 or WP_000152567.1 or SA55_RS17045 or SA55_RS16125 or SA55_RS26575

12. alcohol:NAD+ oxidoreductase (OHNADOR)
   2-Hydroxymethylnaphthalene + NAD+ <-> 2-Naphthaldehyde + H+ + NADH  (cytosol)
   Genes: WP_000152567.1 or WP_000864936.1 or SA55_RS17045 or SA55_RS16125 or SA55_RS26575

13. alcohol:NAD+ oxidoreductase (OHOR)
   1-Hydroxymethylnaphthalene + NAD+ <-> 1-Naphthaldehyde + H+ + NADH  (cytosol)
   Genes: SA55_RS26575 or SA55_RS16125 or SA55_RS17045 or WP_000864936.1 or WP_000152567.1

14. Orthophosphoric-monoester phosphohydrolase (alkaline optimum) (OPMEPH)
   H2O + Phosphate monoester <-> H+ + alcohol + phosphate  (cytosol)
   Genes: WP_000217910.1 or WP_000985574.1

15. NAD+:peptide-diphthamide N-(ADP-D-ribosyl)transferase (PDT)
   NAD+ + Peptide diphthamide <-> H+ + Nicotinamide + Peptide N-(ADP-D-ribosyl)diphthamide  (cytosol)
   Genes: SA55_RS18765 or WP_000477840.1

16. [Acetyl-CoA carboxylase] phosphate phosphohydrolase (PPH)
   [Acetyl-CoA carboxylase] phosphate + H2O <-> [Acetyl-CoA carboxylase] + H+ + phosphate  (cytosol)
   Genes: WP_000482226.1

17. Peroxidase (Multiple Substrates) (PRDX), EC 1.11.1.21, 1.11.1.6, 1.11.1.7
   Hydrogen peroxide + methanol -> formaldehyde + 2 H2O  (cytosol)
   Genes: (SA55_RS24090 or SA55_RS21225 or WP_000019105.1) or (SA55_RS24090 or WP_000244731.1)
   Rhea 30694; KEGG R00602; MetaNetX MNXR103159

18. Secondary_alcohol:NAD+ oxidoreductase (SOHOR)
   Secondary alcohol + NAD+ <-> H+ + Ketone + NADH  (cytosol)
   Genes: SA55_RS26575 or SA55_RS16125 or SA55_RS17045 or WP_000864936.1 or WP_000152567.1